Model Exported from COBRA Toolbox (emilpaulitz/PCM): starch synthesis
Organism: an organism or community that the file does not name
17 reactions and 9 genes.

1. G1P adenylyltransferase, EC 2.7.7.27
   Adenosine 5-triphosphate + H+, proton + Glucose 1-phosphate + 0.208749 prot_G00232 + 0.227572 prot_G00606 => Diphosphate, Pyrophosphate + ADP-Glucose  (chloroplast)
   Genes: ATIshikawa_1G14550 and ATIshikawa_2G21640

2. starch synthase, EC 2.4.1.21
   H2O, water + ADP-Glucose + 0.0610402 prot_G00919 => Adenosine 5-diphosphate + H+, proton + Starch, X+1 glucose units  (chloroplast)
   Genes: ATIshikawa_3G10200

3. G1P adenylyltransferase, EC 2.7.7.27
   Adenosine 5-triphosphate + H+, proton + Glucose 1-phosphate + 0.208749 prot_G00232 + 0.225373 prot_G01471 => Diphosphate, Pyrophosphate + ADP-Glucose  (chloroplast)
   Genes: ATIshikawa_1G14550 and ATIshikawa_5G26780

4. starch synthase, EC 2.4.1.21
   H2O, water + ADP-Glucose + 0.0825651 prot_G01143 => Adenosine 5-diphosphate + H+, proton + Starch, X+1 glucose units  (chloroplast)
   Genes: ATIshikawa_4G25850

5. G1P adenylyltransferase, EC 2.7.7.27
   Adenosine 5-triphosphate + H+, proton + Glucose 1-phosphate + 0.227572 prot_G00606 + 0.220574 prot_G01475 => Diphosphate, Pyrophosphate + ADP-Glucose  (chloroplast)
   Genes: ATIshikawa_2G21640 and ATIshikawa_5G47250

6. starch synthase, EC 2.4.1.21
   H2O, water + ADP-Glucose + 0.0502819 prot_G01178 => Adenosine 5-diphosphate + H+, proton + Starch, X+1 glucose units  (chloroplast)
   Genes: ATIshikawa_5G30990

7. G1P adenylyltransferase, EC 2.7.7.27
   Adenosine 5-triphosphate + H+, proton + Glucose 1-phosphate + 0.225373 prot_G01471 + 0.220574 prot_G01475 => Diphosphate, Pyrophosphate + ADP-Glucose  (chloroplast)
   Genes: ATIshikawa_5G26780 and ATIshikawa_5G47250

8. starch synthase, EC 2.4.1.21
   ADP-Glucose + Starch, X+1 glucose units + 0.0610402 prot_G00919 => Adenosine 5-diphosphate + H+, proton + Starch, X+2 glucose units  (chloroplast)
   Genes: ATIshikawa_3G10200

9. G1P adenylyltransferase, EC 2.7.7.27
   Adenosine 5-triphosphate + H+, proton + Glucose 1-phosphate + 0.208749 prot_G00232 + 0.268301 prot_P55230 => Diphosphate, Pyrophosphate + ADP-Glucose  (chloroplast)
   Genes: ATIshikawa_1G14550 and At1g27680

10. starch synthase, EC 2.4.1.21
   ADP-Glucose + Starch, X+1 glucose units + 0.0825651 prot_G01143 => Adenosine 5-diphosphate + H+, proton + Starch, X+2 glucose units  (chloroplast)
   Genes: ATIshikawa_4G25850

11. G1P adenylyltransferase, EC 2.7.7.27
   Adenosine 5-triphosphate + H+, proton + Glucose 1-phosphate + 0.220574 prot_G01475 + 0.268301 prot_P55230 => Diphosphate, Pyrophosphate + ADP-Glucose  (chloroplast)
   Genes: ATIshikawa_5G47250 and At1g27680

12. starch synthase, EC 2.4.1.21
   ADP-Glucose + Starch, X+1 glucose units + 0.0502819 prot_G01178 => Adenosine 5-diphosphate + H+, proton + Starch, X+2 glucose units  (chloroplast)
   Genes: ATIshikawa_5G30990

13. starch synthase, EC 2.4.1.21
   ADP-Glucose + Starch, X+2 glucose units + 0.0610402 prot_G00919 => Adenosine 5-diphosphate + H+, proton + Starch, X+3 glucose units  (chloroplast)
   Genes: ATIshikawa_3G10200

14. starch synthase, EC 2.4.1.21
   ADP-Glucose + Starch, X+2 glucose units + 0.0825651 prot_G01143 => Adenosine 5-diphosphate + H+, proton + Starch, X+3 glucose units  (chloroplast)
   Genes: ATIshikawa_4G25850

15. starch synthase, EC 2.4.1.21
   ADP-Glucose + Starch, X+2 glucose units + 0.0502819 prot_G01178 => Adenosine 5-diphosphate + H+, proton + Starch, X+3 glucose units  (chloroplast)
   Genes: ATIshikawa_5G30990

16. Phosphoglucomutase, EC 5.4.2.2
   beta-D-glucose 6-phosphate + 0.0395638 prot_G01506 => Glucose 1-phosphate  (chloroplast)
   Genes: ATIshikawa_5G50500

17. Phosphoglucomutase (reversible), EC 5.4.2.2
   Glucose 1-phosphate + 0.11664 prot_G01506 => beta-D-glucose 6-phosphate  (chloroplast)
   Genes: ATIshikawa_5G50500